methylglyoxal degradation III in an organism or community that the file does not name
Subsystem of akk_GCF_018847135.1 (Zhangjyfree/fast-mic-manuscript), a genome-scale metabolic model of an organism or community that the file does not name. It holds 27 reactions and 5 genes.

reaction | equation | compartment | EC | gene rule | PMID
rxn00763_c0: Glycerol:NAD+ oxidoreductase | NAD + Glycerol <=> H+ + NADH + D-Glyceraldehyde | cytosol | 1.1.1.21 | NZ_CP072025_1_1048 or NZ_CP072025_1_1653 or NZ_CP072025_1_2416 or NZ_CP072025_1_2447 | -
rxn00765_c0: Glycerol:NADP+ oxidoreductase | NADP + Glycerol <=> H+ + NADPH + D-Glyceraldehyde | cytosol | 1.1.1.21 | NZ_CP072025_1_1048 or NZ_CP072025_1_1653 or NZ_CP072025_1_1729 or NZ_CP072025_1_2416 or NZ_CP072025_1_2447 | -
rxn01043_c0: Xylitol:NADP+ oxidoreductase | NADP + Xylitol <=> H+ + NADPH + Xylose | cytosol | 1.1.1.21 | NZ_CP072025_1_1048 or NZ_CP072025_1_1653 or NZ_CP072025_1_1729 or NZ_CP072025_1_2416 or NZ_CP072025_1_2447 | -
rxn01290_c0: L-Arabitol:NAD+ 1-oxidoreductase | NAD + L-Lyxitol <=> H+ + NADH + L-Arabinose | cytosol | 1.1.1.21 | NZ_CP072025_1_1048 or NZ_CP072025_1_1653 or NZ_CP072025_1_1729 or NZ_CP072025_1_2416 or NZ_CP072025_1_2447 | -
rxn01291_c0: L-Arabitol:NADP+ 1-oxidoreductase | NADP + L-Lyxitol <=> H+ + NADPH + L-Arabinose | cytosol | 1.1.1.21 | NZ_CP072025_1_1048 or NZ_CP072025_1_1653 or NZ_CP072025_1_1729 or NZ_CP072025_1_2416 or NZ_CP072025_1_2447 | -
rxn01310_c0: D-Glucitol:NADP+ 1-oxidoreductase | NADP + Sorbitol <=> H+ + D-Glucose + NADPH | cytosol | 1.1.1.21 | NZ_CP072025_1_1048 or NZ_CP072025_1_1653 or NZ_CP072025_1_1729 or NZ_CP072025_1_2416 or NZ_CP072025_1_2447 | -
rxn01879_c0: Propane-1,2-diol:NAD+ 1-oxidoreductase | NADP + 1,2-Propanediol <=> H+ + NADPH + Lactaldehyde | cytosol | 1.1.1.21 | NZ_CP072025_1_1048 or NZ_CP072025_1_1653 or NZ_CP072025_1_1729 or NZ_CP072025_1_2416 or NZ_CP072025_1_2447 | -
rxn01835_c0: Lactaldehyde:NAD+ 1-oxidoreductase | NAD + Lactaldehyde <=> H+ + NADH + 2-Oxopropanal | cytosol | 1.1.1.21 | NZ_CP072025_1_1048 or NZ_CP072025_1_1653 or NZ_CP072025_1_1729 or NZ_CP072025_1_2416 or NZ_CP072025_1_2447 | -
rxn01831_c0: (R)-Lactaldehyde:NAD+ oxidoreductase | NAD + D-Lactaldehyde <=> H+ + NADH + 2-Oxopropanal | cytosol | 1.1.1.21 | NZ_CP072025_1_1048 or NZ_CP072025_1_1653 or NZ_CP072025_1_1729 or NZ_CP072025_1_2416 or NZ_CP072025_1_2447 | -
rxn01832_c0: aldose reductase (methylglyoxal) | H+ + NADPH + 2-Oxopropanal <=> NADP + Acetol | cytosol | 1.1.1.21 | NZ_CP072025_1_1048 or NZ_CP072025_1_1653 or NZ_CP072025_1_1729 or NZ_CP072025_1_2416 or NZ_CP072025_1_2447 | -
rxn15341_c0: Lactaldehyde:NAD+ 1-oxidoreductase | NAD + L-Lactaldehyde <=> H+ + NADH + 2-Oxopropanal | cytosol | 1.1.1.21 | NZ_CP072025_1_1048 or NZ_CP072025_1_1653 or NZ_CP072025_1_1729 or NZ_CP072025_1_2416 or NZ_CP072025_1_2447 | -
rxn06252_c0: Alditol:NAD+ 1-oxidoreductase | NAD + Alditol <=> H+ + NADH + Aldose | cytosol | 1.1.1.21 | NZ_CP072025_1_1048 or NZ_CP072025_1_1653 or NZ_CP072025_1_1729 or NZ_CP072025_1_2416 or NZ_CP072025_1_2447 | -
rxn06253_c0: Alditol:NADP+ 1-oxidoreductase | NADP + Alditol <=> H+ + NADPH + Aldose | cytosol | 1.1.1.21 | NZ_CP072025_1_1048 or NZ_CP072025_1_1653 or NZ_CP072025_1_1729 or NZ_CP072025_1_2416 or NZ_CP072025_1_2447 | -
rxn11551_c0: galactitol:NAD+ 1-oxidoreductase | H+ + NADH + Galactose <=> NAD + Dulcose | cytosol | 1.1.1.21 | NZ_CP072025_1_1048 or NZ_CP072025_1_1653 or NZ_CP072025_1_1729 or NZ_CP072025_1_2416 or NZ_CP072025_1_2447 | -
rxn11552_c0: galactitol:NADP+ 1-oxidoreductase | H+ + NADPH + Galactose <=> NADP + Dulcose | cytosol | 1.1.1.21 | NZ_CP072025_1_1048 or NZ_CP072025_1_1653 or NZ_CP072025_1_1729 or NZ_CP072025_1_2416 or NZ_CP072025_1_2447 | -
rxn15122_c0: galactitol:NAD+ 1-oxidoreductase | H+ + NADH + beta D-Galactose <=> NAD + Dulcose | cytosol | 1.1.1.21 | NZ_CP072025_1_1048 or NZ_CP072025_1_1653 or NZ_CP072025_1_1729 or NZ_CP072025_1_2416 or NZ_CP072025_1_2447 | -
rxn15123_c0: galactitol:NAD+ 1-oxidoreductase | H+ + NADH + alpha-D-Galactose <=> NAD + Dulcose | cytosol | 1.1.1.21 | NZ_CP072025_1_1048 or NZ_CP072025_1_1653 or NZ_CP072025_1_1729 or NZ_CP072025_1_2416 or NZ_CP072025_1_2447 | -
rxn15126_c0: galactitol:NADP+ 1-oxidoreductase | H+ + NADPH + beta D-Galactose <=> NADP + Dulcose | cytosol | 1.1.1.21 | NZ_CP072025_1_1048 or NZ_CP072025_1_1653 or NZ_CP072025_1_1729 or NZ_CP072025_1_2416 or NZ_CP072025_1_2447 | -
rxn15127_c0: galactitol:NADP+ 1-oxidoreductase | H+ + NADPH + alpha-D-Galactose <=> NADP + Dulcose | cytosol | 1.1.1.21 | NZ_CP072025_1_1048 or NZ_CP072025_1_1653 or NZ_CP072025_1_1729 or NZ_CP072025_1_2416 or NZ_CP072025_1_2447 | -
rxn15189_c0: xylitol:NADP+ oxidoreductase | NADP + Xylitol <=> H+ + NADPH + alpha-D-Xylose | cytosol | 1.1.1.21 | NZ_CP072025_1_1048 or NZ_CP072025_1_1653 or NZ_CP072025_1_1729 or NZ_CP072025_1_2416 or NZ_CP072025_1_2447 | -
rxn15190_c0: xylitol:NADP+ oxidoreductase | NADP + Xylitol <=> H+ + NADPH + beta-D-Xylose | cytosol | 1.1.1.21 | NZ_CP072025_1_1048 or NZ_CP072025_1_1653 or NZ_CP072025_1_1729 or NZ_CP072025_1_2416 or NZ_CP072025_1_2447 | -
rxn15238_c0: L-Arabitol:NAD+ 1-oxidoreductase | NAD + L-Lyxitol <=> H+ + NADH + beta-L-Arabinose | cytosol | 1.1.1.21 | NZ_CP072025_1_1048 or NZ_CP072025_1_1653 or NZ_CP072025_1_1729 or NZ_CP072025_1_2416 or NZ_CP072025_1_2447 | -
rxn15240_c0: L-Arabitol:NADP+ 1-oxidoreductase | NADP + L-Lyxitol <=> H+ + NADPH + beta-L-Arabinose | cytosol | 1.1.1.21 | NZ_CP072025_1_1048 or NZ_CP072025_1_1653 or NZ_CP072025_1_1729 or NZ_CP072025_1_2416 or NZ_CP072025_1_2447 | -
rxn15239_c0: L-Arabitol:NAD+ 1-oxidoreductase | NAD + L-Lyxitol <=> H+ + NADH + alpha-L-Arabinose | cytosol | 1.1.1.21 | NZ_CP072025_1_1048 or NZ_CP072025_1_1653 or NZ_CP072025_1_1729 or NZ_CP072025_1_2416 or NZ_CP072025_1_2447 | -
rxn15241_c0: L-Arabitol:NADP+ 1-oxidoreductase | NADP + L-Lyxitol <=> H+ + NADPH + alpha-L-Arabinose | cytosol | 1.1.1.21 | NZ_CP072025_1_1048 or NZ_CP072025_1_1653 or NZ_CP072025_1_1729 or NZ_CP072025_1_2416 or NZ_CP072025_1_2447 | -
rxn15345_c0: Propane-1,2-diol:NAD+ 1-oxidoreductase | NADP + (2S)-propane-1,2-diol <=> H+ + NADPH + L-Lactaldehyde | cytosol | 1.1.1.21 | NZ_CP072025_1_1048 or NZ_CP072025_1_1653 or NZ_CP072025_1_1729 or NZ_CP072025_1_2416 or NZ_CP072025_1_2447 | -
rxn15346_c0: Propane-1,2-diol:NAD+ 1-oxidoreductase | NADP + (R)-1,2-Propanediol <=> H+ + NADPH + D-Lactaldehyde | cytosol | 1.1.1.21 | NZ_CP072025_1_1048 or NZ_CP072025_1_1653 or NZ_CP072025_1_1729 or NZ_CP072025_1_2416 or NZ_CP072025_1_2447 | -

Genes: NZ_CP072025_1_1048, NZ_CP072025_1_1653, NZ_CP072025_1_2416, NZ_CP072025_1_2447, NZ_CP072025_1_1729